One subsystem of Umetamodel (rlr2931/effective-tribble), a genome-scale metabolic model of an organism or community that the file does not name: 11 reactions.
The model file names no subsystems; reactions are grouped by the subsystem or pathway that their identifiers have in BiGG, VMH, KEGG or MetaCyc, so a group may be only a fragment of its pathway.

1. dimethyallyl diphosphate:NADP+ oxidoreductase, EC 1.17.1.2
   H+ + 1-Hydroxy-2-methyl-2-butenyl 4-diphosphate + NADPH → DMAPP + NADP + H2O  (cytosol)

2. Dimethylallyl-diphosphate:isopentenyl-diphosphate, EC 2.5.1.1
   Isopentenyldiphosphate + DMAPP ⇌ H+ + PPi + Geranyldiphosphate  (cytosol)

3. Geranyl-diphosphate:isopentenyl-diphosphate geranyltrans-transferase, EC 2.5.1.10
   Isopentenyldiphosphate + Geranyldiphosphate ⇌ H+ + Farnesyldiphosphate + PPi  (cytosol)

4. trans trans Farnesyl diphosphate isopentenyl diphosphate farnesyltranstransferase, EC 2.5.1.29
   Farnesyldiphosphate + Isopentenyldiphosphate → H+ + Geranylgeranyl diphosphate + PPi  (cytosol)

5. Undecaprenyl diphosphate synthase, EC 2.5.1.31
   Farnesyldiphosphate + 8 Isopentenyldiphosphate → 8 H+ + 8 PPi + Bactoprenyl diphosphate  (cytosol)

6. Isopentenyl-diphosphate delta3-delta2-isomerase, EC 5.3.3.2
   DMAPP → Isopentenyldiphosphate  (cytosol)

7. 2 Phospho 4 cytidine 5 diphospho 2 C methyl D erythritol CMP lyase cyclizing, EC 4.6.1.12
   2-phospho-4--cytidine5-diphospho-2-C-methyl-D-erythritol ⇌ 2-C-methyl-D-erythritol2-4-cyclodiphosphate + CMP  (cytosol)

8. 1-hydroxy-2-methyl-2-(E)-butenyl 4-diphosphate reductase (dmpp), EC 1.17.1.2
   H+ + NADH + 1-Hydroxy-2-methyl-2-butenyl 4-diphosphate → H2O + NAD + DMAPP  (cytosol)

9. isopentenyl diphosphate NAD plus oxidoreductase, EC 1.17.1.2
   H+ + 1-Hydroxy-2-methyl-2-butenyl 4-diphosphate + NADH → NAD + Isopentenyldiphosphate + H2O  (cytosol)

10. CTP: 2-C-Methyl-D-erythritol 4-phosphate cytidylyltransferase, EC 2.7.7.60
   2-C-methyl-D-erythritol4-phosphate + CTP ⇌ PPi + 4--cytidine5-diphospho-2-C-methyl-D-erythritol  (cytosol)

11. isopentenyl-diphosphate:NAD(P)+ oxidoreductase, EC 1.17.1.2
   H+ + 1-Hydroxy-2-methyl-2-butenyl 4-diphosphate + NADPH → Isopentenyldiphosphate + NADP + H2O  (cytosol)

Subsystem: Terpenoid backbone biosynthesis